Biosynthesis of amino acids - Gilliamella apicola
KEGG pathway gap01230
Organism: Gilliamella apicola (Prokaryotes > Bacteria > other Gammaproteobacteria > Gilliamella)
Projected from a reference pathway through KEGG orthologs, so not all of it need apply to this organism.
Class: Pathway map

This map presents a modular architecture of the biosynthesis pathways of twenty amino acids, which may be viewed as consisting of the core part and its extensions. The core part is the KEGG module for conversion of three-carbon compounds from glyceraldehyde-3P to pyruvate, together with the pathways around serine and glycine. This KEGG module is the most conserved one in the KEGG MODULE database and is found in almost all the completely sequenced genomes. The extensions are the pathways containing the reaction modules RM001, RM033, RM032, and RM002 for biosynthesis of branched-chain amino acids (left) and basic amino acids (bottom), and the pathways for biosynthesis of histidine and aromatic amino acids (top right). It is interesting to note that the so-called essential amino acids that cannot be synthesized in human and other organisms generally appear in these extensions. Furthermore, the bottom extension of basic amino acids appears to be most divergent containing multiple pathways for lysine biosynthesis and multiple gene sets for arginine biosynthesis.

## Valine/isoleucine biosynthesis, pyruvate => valine / 2-oxobutanoate => isoleucine (module M00019, complete in this genome)
Step 1: Pyruvate => (S)-2-Acetolactate. (S)-2-Acetolactate + CO2 <=> 2 Pyruvate (R00226, EC 2.2.1.6). Catalysed by acetolactate synthase I/II/III large subunit: GAPWK_1013, GAPWK_1926; acetolactate synthase I/III small subunit: GAPWK_1014; acetolactate synthase II small subunit: GAPWK_1927.
Step 2: (S)-2-Acetolactate <=> 3-Hydroxy-3-methyl-2-oxobutanoic acid (R05071, EC 1.1.1.86). Catalysed by ketol-acid reductoisomerase: GAPWK_1896.
Step 3: 3-Hydroxy-3-methyl-2-oxobutanoic acid => (R)-2,3-Dihydroxy-3-methylbutanoate. (R)-2,3-Dihydroxy-3-methylbutanoate + NADP+ <=> 3-Hydroxy-3-methyl-2-oxobutanoic acid + NADPH + H+ (R04440, EC 1.1.1.86). Catalysed by ketol-acid reductoisomerase: GAPWK_1896.
Alternative to steps 2-3: (S)-2-Acetolactate => (R)-2,3-Dihydroxy-3-methylbutanoate. (R)-2,3-Dihydroxy-3-methylbutanoate + NADP+ <=> (S)-2-Acetolactate + NADPH + H+ (R04439, EC 1.1.1.86). Catalysed by ketol-acid reductoisomerase: GAPWK_1896.
Step 4: (R)-2,3-Dihydroxy-3-methylbutanoate => 3-Methyl-2-oxobutanoic acid. (R)-2,3-Dihydroxy-3-methylbutanoate <=> 3-Methyl-2-oxobutanoic acid + H2O (R04441, EC 4.2.1.9). Catalysed by dihydroxy-acid dehydratase: GAPWK_1929.
Step 5: 3-Methyl-2-oxobutanoic acid <=> L-Valine. L-Valine + 2-Oxoglutarate <=> 3-Methyl-2-oxobutanoic acid + L-Glutamate (R01214, EC 2.6.1.42). Catalysed by branched-chain amino acid aminotransferase: GAPWK_1928.
Step 6: New starting compound: 2-Oxobutanoate => (S)-2-Aceto-2-hydroxybutanoate. Pyruvate + 2-Oxobutanoate <=> (S)-2-Aceto-2-hydroxybutanoate + CO2 (R08648, EC 2.2.1.6). Catalysed by acetolactate synthase I/II/III large subunit: GAPWK_1013, GAPWK_1926; acetolactate synthase I/III small subunit: GAPWK_1014; acetolactate synthase II small subunit: GAPWK_1927.
Step 7: (S)-2-Aceto-2-hydroxybutanoate <=> (R)-3-Hydroxy-3-methyl-2-oxopentanoate (R05069, EC 1.1.1.86). Catalysed by ketol-acid reductoisomerase: GAPWK_1896.
Step 8: (R)-3-Hydroxy-3-methyl-2-oxopentanoate => (R)-2,3-Dihydroxy-3-methylpentanoate. (R)-2,3-Dihydroxy-3-methylpentanoate + NADP+ <=> (R)-3-Hydroxy-3-methyl-2-oxopentanoate + NADPH + H+ (R05068, EC 1.1.1.86). Catalysed by ketol-acid reductoisomerase: GAPWK_1896.
Step 9: (R)-2,3-Dihydroxy-3-methylpentanoate => (S)-3-Methyl-2-oxopentanoic acid. (R)-2,3-Dihydroxy-3-methylpentanoate <=> (S)-3-Methyl-2-oxopentanoic acid + H2O (R05070, EC 4.2.1.9). Catalysed by dihydroxy-acid dehydratase: GAPWK_1929.
Step 10: (S)-3-Methyl-2-oxopentanoic acid <=> L-Isoleucine. L-Isoleucine + 2-Oxoglutarate <=> (S)-3-Methyl-2-oxopentanoic acid + L-Glutamate (R02199, EC 2.6.1.42). Catalysed by branched-chain amino acid aminotransferase: GAPWK_1928.

## Lysine biosynthesis, succinyl-DAP pathway, aspartate => lysine (module M00016, complete in this genome)
Step 1: L-Aspartate => 4-Phospho-L-aspartate. ATP + L-Aspartate <=> ADP + 4-Phospho-L-aspartate (R00480, EC 2.7.2.4). Catalysed by aspartate kinase: GAPWK_2063; bifunctional aspartokinase / homoserine dehydrogenase 1: GAPWK_0468.
Step 2: 4-Phospho-L-aspartate => L-Aspartate 4-semialdehyde. L-Aspartate 4-semialdehyde + Orthophosphate + NADP+ <=> 4-Phospho-L-aspartate + NADPH + H+ (R02291, EC 1.2.1.11). Catalysed by aspartate-semialdehyde dehydrogenase: GAPWK_2744.
Step 3: L-Aspartate 4-semialdehyde => (2S,4S)-4-Hydroxy-2,3,4,5-tetrahydrodipicolinate. L-Aspartate 4-semialdehyde + Pyruvate <=> (2S,4S)-4-Hydroxy-2,3,4,5-tetrahydrodipicolinate + H2O (R10147, EC 4.3.3.7). Catalysed by 4-hydroxy-tetrahydrodipicolinate synthase: GAPWK_1685.
Step 4: (2S,4S)-4-Hydroxy-2,3,4,5-tetrahydrodipicolinate => 2,3,4,5-Tetrahydrodipicolinate. 2,3,4,5-Tetrahydrodipicolinate + NAD+ + H2O <=> (2S,4S)-4-Hydroxy-2,3,4,5-tetrahydrodipicolinate + NADH + H+ (R04198, EC 1.17.1.8). Catalysed by 4-hydroxy-tetrahydrodipicolinate reductase: GAPWK_1053. Alternatively: 2,3,4,5-Tetrahydrodipicolinate + NADP+ + H2O <=> (2S,4S)-4-Hydroxy-2,3,4,5-tetrahydrodipicolinate + NADPH + H+ (R04199, EC 1.17.1.8). Catalysed by 4-hydroxy-tetrahydrodipicolinate reductase: GAPWK_1053.
Step 5: 2,3,4,5-Tetrahydrodipicolinate => N-Succinyl-2-L-amino-6-oxoheptanedioate. Succinyl-CoA + 2,3,4,5-Tetrahydrodipicolinate + H2O <=> CoA + N-Succinyl-2-L-amino-6-oxoheptanedioate (R04365, EC 2.3.1.117). Catalysed by 2,3,4,5-tetrahydropyridine-2,6-dicarboxylate N-succinyltransferase: GAPWK_1979.
Step 6: N-Succinyl-2-L-amino-6-oxoheptanedioate => N-Succinyl-LL-2,6-diaminoheptanedioate. N-Succinyl-LL-2,6-diaminoheptanedioate + 2-Oxoglutarate <=> N-Succinyl-2-L-amino-6-oxoheptanedioate + L-Glutamate (R04475, EC 2.6.1.17). Catalysed by acetylornithine/N-succinyldiaminopimelate aminotransferase: GAPWK_0523.
Step 7: N-Succinyl-LL-2,6-diaminoheptanedioate => LL-2,6-Diaminoheptanedioate. N-Succinyl-LL-2,6-diaminoheptanedioate + H2O <=> Succinate + LL-2,6-Diaminoheptanedioate (R02734, EC 3.5.1.18). Catalysed by succinyl-diaminopimelate desuccinylase: GAPWK_1678.
Step 8: LL-2,6-Diaminoheptanedioate <=> meso-2,6-Diaminoheptanedioate (R02735, EC 5.1.1.7). Catalysed by diaminopimelate epimerase: GAPWK_0836.
Step 9: meso-2,6-Diaminoheptanedioate => L-Lysine. meso-2,6-Diaminoheptanedioate <=> L-Lysine + CO2 (R00451, EC 4.1.1.20). Catalysed by diaminopimelate decarboxylase: GAPWK_0835.

## Methionine biosynthesis, aspartate => homoserine => methionine (module M00017, complete in this genome)
Step 1: L-Aspartate => 4-Phospho-L-aspartate. Reaction R00480 (GAPWK_2063, GAPWK_0468), as in step 1 of module M00016.
Step 2: 4-Phospho-L-aspartate => L-Aspartate 4-semialdehyde. Reaction R02291 (GAPWK_2744), as in step 2 of module M00016.
Step 3: L-Aspartate 4-semialdehyde => L-Homoserine. L-Homoserine + NAD+ <=> L-Aspartate 4-semialdehyde + NADH + H+ (R01773, EC 1.1.1.3). Catalysed by bifunctional aspartokinase / homoserine dehydrogenase 1: GAPWK_0468. Alternatively: L-Homoserine + NADP+ <=> L-Aspartate 4-semialdehyde + NADPH + H+ (R01775, EC 1.1.1.3). Catalysed by bifunctional aspartokinase / homoserine dehydrogenase 1: GAPWK_0468.
Step 4: L-Homoserine => O-Succinyl-L-homoserine. Succinyl-CoA + L-Homoserine <=> CoA + O-Succinyl-L-homoserine (R01777, EC 2.3.1.46). Catalysed by homoserine O-succinyltransferase/O-acetyltransferase: GAPWK_2486.
Step 5: O-Succinyl-L-homoserine => L-Cystathionine. O-Succinyl-L-homoserine + L-Cysteine <=> L-Cystathionine + Succinate (R03260, EC 2.5.1.48). Catalysed by cystathionine gamma-synthase: GAPWK_2197.
Step 6: From the product of step 3: L-Homoserine => O-Phospho-L-homoserine. ATP + L-Homoserine <=> ADP + O-Phospho-L-homoserine (R01771, EC 2.7.1.39). Catalysed by homoserine kinase: GAPWK_0469.
Step 7: O-Phospho-L-homoserine => L-Cystathionine. Reaction R13363. No gene is listed for this step.
Step 8: L-Cystathionine => L-Homocysteine. L-Cystathionine + H2O <=> L-Homocysteine + Ammonia + Pyruvate (R01286, EC 4.4.1.13). Catalysed by cysteine-S-conjugate beta-lyase: GAPWK_0117.
Step 9: L-Homocysteine => L-Methionine. 5-Methyltetrahydropteroyltri-L-glutamate + L-Homocysteine <=> Tetrahydropteroyltri-L-glutamate + L-Methionine (R04405, EC 2.1.1.14). Catalysed by 5-methyltetrahydropteroyltriglutamate--homocysteine methyltransferase: GAPWK_2774.

## Histidine biosynthesis, PRPP => histidine (module M00026, complete in this genome)
Step 1: 5-Phospho-alpha-D-ribose 1-diphosphate => 1-(5-Phospho-D-ribosyl)-ATP. 1-(5-Phospho-D-ribosyl)-ATP + Diphosphate <=> ATP + 5-Phospho-alpha-D-ribose 1-diphosphate (R01071, EC 2.4.2.17). Catalysed by ATP phosphoribosyltransferase: GAPWK_1575.
Step 2: 1-(5-Phospho-D-ribosyl)-ATP => Phosphoribosyl-AMP. 1-(5-Phospho-D-ribosyl)-ATP + H2O <=> Phosphoribosyl-AMP + Diphosphate (R04035, EC 3.6.1.31). Catalysed by phosphoribosyl-AMP cyclohydrolase / phosphoribosyl-ATP pyrophosphohydrolase: GAPWK_1582.
Step 3: Phosphoribosyl-AMP => 5-(5-Phospho-D-ribosylaminoformimino)-1-(5-phosphoribosyl)-imidazole-4-carboxamide. Phosphoribosyl-AMP + H2O <=> 5-(5-Phospho-D-ribosylaminoformimino)-1-(5-phosphoribosyl)-imidazole-4-carboxamide (R04037, EC 3.5.4.19). Catalysed by phosphoribosyl-AMP cyclohydrolase / phosphoribosyl-ATP pyrophosphohydrolase: GAPWK_1582.
Step 4: 5-(5-Phospho-D-ribosylaminoformimino)-1-(5-phosphoribosyl)-imidazole-4-carboxamide <=> N-(5'-Phospho-D-1'-ribulosylformimino)-5-amino-1-(5''-phospho-D-ribosyl)-4-imidazolecarboxamide (R04640, EC 5.3.1.16). Catalysed by phosphoribosylformimino-5-aminoimidazole carboxamide ribotide isomerase: GAPWK_1580.
Step 5: N-(5'-Phospho-D-1'-ribulosylformimino)-5-amino-1-(5''-phospho-D-ribosyl)-4-imidazolecarboxamide => D-erythro-1-(Imidazol-4-yl)glycerol 3-phosphate. N-(5'-Phospho-D-1'-ribulosylformimino)-5-amino-1-(5''-phospho-D-ribosyl)-4-imidazolecarboxamide + L-Glutamine <=> D-erythro-1-(Imidazol-4-yl)glycerol 3-phosphate + 1-(5'-Phosphoribosyl)-5-amino-4-imidazolecarboxamide + L-Glutamate (R04558, EC 4.3.2.10). Catalysed by imidazole glycerol-phosphate synthase subunit HisF: GAPWK_1581; imidazole glycerol-phosphate synthase subunit HisH: GAPWK_1579.
Step 6: D-erythro-1-(Imidazol-4-yl)glycerol 3-phosphate => 3-(Imidazol-4-yl)-2-oxopropyl phosphate. D-erythro-1-(Imidazol-4-yl)glycerol 3-phosphate <=> 3-(Imidazol-4-yl)-2-oxopropyl phosphate + H2O (R03457, EC 4.2.1.19). Catalysed by imidazoleglycerol-phosphate dehydratase / histidinol-phosphatase: GAPWK_1578.
Step 7: 3-(Imidazol-4-yl)-2-oxopropyl phosphate => L-Histidinol phosphate. L-Histidinol phosphate + 2-Oxoglutarate <=> 3-(Imidazol-4-yl)-2-oxopropyl phosphate + L-Glutamate (R03243, EC 2.6.1.9). Catalysed by histidinol-phosphate aminotransferase: GAPWK_1577, GAPWK_1811.
Step 8: L-Histidinol phosphate => L-Histidinol. L-Histidinol phosphate + H2O <=> L-Histidinol + Orthophosphate (R03013, EC 3.1.3.15). Catalysed by imidazoleglycerol-phosphate dehydratase / histidinol-phosphatase: GAPWK_1578.
Step 9: L-Histidinol => L-Histidinal. L-Histidinol + NAD+ <=> L-Histidinal + NADH + H+ (R03012, EC 1.1.1.23). Catalysed by histidinol dehydrogenase: GAPWK_1576.
Step 10: L-Histidinal => L-Histidine. L-Histidinal + H2O + NAD+ <=> L-Histidine + NADH + H+ (R01163, EC 1.1.1.23). Catalysed by histidinol dehydrogenase: GAPWK_1576.

## Shikimate pathway, phosphoenolpyruvate + erythrose-4P => chorismate (module M00022, complete in this genome)
Step 1: Phosphoenolpyruvate + D-Erythrose 4-phosphate => 2-Dehydro-3-deoxy-D-arabino-heptonate 7-phosphate. Phosphoenolpyruvate + D-Erythrose 4-phosphate + H2O <=> 2-Dehydro-3-deoxy-D-arabino-heptonate 7-phosphate + Orthophosphate (R01826, EC 2.5.1.54). Catalysed by 3-deoxy-7-phosphoheptulonate synthase: GAPWK_0250.
Step 2: 2-Dehydro-3-deoxy-D-arabino-heptonate 7-phosphate => 3-Dehydroquinate. 2-Dehydro-3-deoxy-D-arabino-heptonate 7-phosphate <=> 3-Dehydroquinate + Orthophosphate (R03083, EC 4.2.3.4). Catalysed by 3-dehydroquinate synthase: GAPWK_0256.
Step 3: 3-Dehydroquinate => 3-Dehydroshikimate. 3-Dehydroquinate <=> 3-Dehydroshikimate + H2O (R03084, EC 4.2.1.10). Catalysed by 3-dehydroquinate dehydratase I: GAPWK_1232, GAPWK_2520.
Step 4: 3-Dehydroshikimate => Shikimate. Shikimate + NADP+ <=> 3-Dehydroshikimate + NADPH + H+ (R02413, EC 1.1.1.25). Catalysed by shikimate dehydrogenase: GAPWK_1001.
Step 5: Shikimate => Shikimate 3-phosphate. ATP + Shikimate <=> ADP + Shikimate 3-phosphate (R02412, EC 2.7.1.71). Catalysed by shikimate kinase: GAPWK_0298, GAPWK_1227, GAPWK_2118.
Step 6: Shikimate 3-phosphate => 5-O-(1-Carboxyvinyl)-3-phosphoshikimate. Phosphoenolpyruvate + Shikimate 3-phosphate <=> Orthophosphate + 5-O-(1-Carboxyvinyl)-3-phosphoshikimate (R03460, EC 2.5.1.19). Catalysed by 3-phosphoshikimate 1-carboxyvinyltransferase: GAPWK_0919.
Step 7: 5-O-(1-Carboxyvinyl)-3-phosphoshikimate => Chorismate. 5-O-(1-Carboxyvinyl)-3-phosphoshikimate <=> Chorismate + Orthophosphate (R01714, EC 4.2.3.5). Catalysed by chorismate synthase: GAPWK_2042.

## Tryptophan biosynthesis, chorismate => tryptophan (module M00023, complete in this genome)
Step 1: Chorismate => Anthranilate. Chorismate + Ammonia <=> Anthranilate + Pyruvate + H2O (R00985, EC 4.1.3.27). Catalysed by anthranilate synthase component I: GAPWK_1967; anthranilate synthase/phosphoribosyltransferase: GAPWK_1966. Alternatively: Chorismate + L-Glutamine <=> Anthranilate + Pyruvate + L-Glutamate (R00986, EC 4.1.3.27). Catalysed by anthranilate synthase component I: GAPWK_1967; anthranilate synthase/phosphoribosyltransferase: GAPWK_1966.
Step 2: Anthranilate => N-(5-Phospho-D-ribosyl)anthranilate. N-(5-Phospho-D-ribosyl)anthranilate + Diphosphate <=> Anthranilate + 5-Phospho-alpha-D-ribose 1-diphosphate (R01073, EC 2.4.2.18). Catalysed by anthranilate synthase/phosphoribosyltransferase: GAPWK_1966.
Step 3: N-(5-Phospho-D-ribosyl)anthranilate <=> 1-(2-Carboxyphenylamino)-1-deoxy-D-ribulose 5-phosphate (R03509, EC 5.3.1.24). Catalysed by indole-3-glycerol phosphate synthase / phosphoribosylanthranilate isomerase: GAPWK_1965.
Step 4: 1-(2-Carboxyphenylamino)-1-deoxy-D-ribulose 5-phosphate => Indoleglycerol phosphate. 1-(2-Carboxyphenylamino)-1-deoxy-D-ribulose 5-phosphate <=> Indoleglycerol phosphate + CO2 + H2O (R03508, EC 4.1.1.48). Catalysed by indole-3-glycerol phosphate synthase / phosphoribosylanthranilate isomerase: GAPWK_1965.
Step 5: Indoleglycerol phosphate => L-Tryptophan. L-Serine + Indoleglycerol phosphate <=> L-Tryptophan + D-Glyceraldehyde 3-phosphate + H2O (R02722, EC 4.2.1.20). Catalysed by tryptophan synthase alpha chain: GAPWK_1963; tryptophan synthase beta chain: GAPWK_1964.

## Glycolysis, core module involving three-carbon compounds (module M00002, complete in this genome)
Step 1: Glycerone phosphate <=> D-Glyceraldehyde 3-phosphate. D-Glyceraldehyde 3-phosphate <=> Glycerone phosphate (R01015, EC 5.3.1.1). Catalysed by triosephosphate isomerase (TIM): GAPWK_1816.
Step 2: D-Glyceraldehyde 3-phosphate <=> 3-Phospho-D-glyceroyl phosphate. D-Glyceraldehyde 3-phosphate + Orthophosphate + NAD+ <=> 3-Phospho-D-glyceroyl phosphate + NADH + H+ (R01061, EC 1.2.1.12). Catalysed by glyceraldehyde 3-phosphate dehydrogenase (phosphorylating): GAPWK_0824, GAPWK_1222.
Step 3: 3-Phospho-D-glyceroyl phosphate <=> 3-Phospho-D-glycerate. ATP + 3-Phospho-D-glycerate <=> ADP + 3-Phospho-D-glyceroyl phosphate (R01512, EC 2.7.2.3). Catalysed by phosphoglycerate kinase: GAPWK_2451.
Step 4: 3-Phospho-D-glycerate <=> 2-Phospho-D-glycerate. 2-Phospho-D-glycerate <=> 3-Phospho-D-glycerate (R01518, EC 5.4.2.11). Catalysed by 2,3-bisphosphoglycerate-dependent phosphoglycerate mutase: GAPWK_1794.
Step 5: 2-Phospho-D-glycerate <=> Phosphoenolpyruvate. 2-Phospho-D-glycerate <=> Phosphoenolpyruvate + H2O (R00658, EC 4.2.1.11). Catalysed by enolase 1/2/3: GAPWK_1021.
Step 6: Phosphoenolpyruvate => Pyruvate. ATP + Pyruvate <=> ADP + Phosphoenolpyruvate (R00200, EC 2.7.1.40). Catalysed by pyruvate kinase: GAPWK_1454.

## Ornithine biosynthesis, glutamate => ornithine (module M00028, complete in this genome)
Step 1: L-Glutamate => N-Acetyl-L-glutamate. Acetyl-CoA + L-Glutamate <=> CoA + N-Acetyl-L-glutamate (R00259, EC 2.3.1.1). Catalysed by amino-acid N-acetyltransferase: GAPWK_0300.
Step 2: N-Acetyl-L-glutamate => N-Acetyl-L-glutamate 5-phosphate. ATP + N-Acetyl-L-glutamate <=> ADP + N-Acetyl-L-glutamate 5-phosphate (R02649, EC 2.7.2.8). Catalysed by acetylglutamate kinase: GAPWK_1369.
Step 3: N-Acetyl-L-glutamate 5-phosphate => N-Acetyl-L-glutamate 5-semialdehyde. N-Acetyl-L-glutamate 5-semialdehyde + Orthophosphate + NADP+ <=> N-Acetyl-L-glutamate 5-phosphate + NADPH + H+ (R03443, EC 1.2.1.38). Catalysed by N-acetyl-gamma-glutamyl-phosphate reductase: GAPWK_1368.
Step 4: N-Acetyl-L-glutamate 5-semialdehyde => N-Acetylornithine. N-Acetylornithine + 2-Oxoglutarate <=> N-Acetyl-L-glutamate 5-semialdehyde + L-Glutamate (R02283, EC 2.6.1.11). Catalysed by acetylornithine/N-succinyldiaminopimelate aminotransferase: GAPWK_0523.
Step 5: N-Acetylornithine => L-Ornithine. N-Acetylornithine + H2O <=> Acetate + L-Ornithine (R00669, EC 3.5.1.16). Catalysed by acetylornithine deacetylase: GAPWK_1344.

## Pentose phosphate pathway, non-oxidative phase, fructose-6P => ribose-5P (module M00007, complete in this genome)
Step 1: D-Fructose 6-phosphate + D-Glyceraldehyde 3-phosphate <=> D-Erythrose 4-phosphate + D-Xylulose 5-phosphate (R01067, EC 2.2.1.1). Catalysed by transketolase: GAPWK_1671.
Step 2: D-Erythrose 4-phosphate + D-Fructose 6-phosphate <=> Sedoheptulose 7-phosphate + D-Glyceraldehyde 3-phosphate. Sedoheptulose 7-phosphate + D-Glyceraldehyde 3-phosphate <=> D-Erythrose 4-phosphate + D-Fructose 6-phosphate (R08575, EC 2.2.1.2). Catalysed by transaldolase: GAPWK_1672.
Step 3: Sedoheptulose 7-phosphate + D-Glyceraldehyde 3-phosphate <=> D-Ribose 5-phosphate + D-Xylulose 5-phosphate (R01641, EC 2.2.1.1). Catalysed by transketolase: GAPWK_1671.
Step 4: D-Xylulose 5-phosphate <=> D-Ribulose 5-phosphate. D-Ribulose 5-phosphate <=> D-Xylulose 5-phosphate (R01529, EC 5.1.3.1). Catalysed by ribulose-phosphate 3-epimerase: GAPWK_2121, GAPWK_2236.
Step 5: D-Ribulose 5-phosphate <=> D-Ribose 5-phosphate. D-Ribose 5-phosphate <=> D-Ribulose 5-phosphate (R01056, EC 5.3.1.6). Catalysed by ribose 5-phosphate isomerase B: GAPWK_2230.

## Serine biosynthesis, glycerate-3P => serine (module M00020, complete in this genome)
Step 1: 3-Phospho-D-glycerate <=> 3-Phosphonooxypyruvate. 3-Phospho-D-glycerate + NAD+ <=> 3-Phosphonooxypyruvate + NADH + H+ (R01513, EC 1.1.1.95). Catalysed by D-3-phosphoglycerate dehydrogenase / 2-oxoglutarate reductase: GAPWK_0318, GAPWK_2659.
Step 2: 3-Phosphonooxypyruvate <=> O-Phospho-L-serine. O-Phospho-L-serine + 2-Oxoglutarate <=> 3-Phosphonooxypyruvate + L-Glutamate (R04173, EC 2.6.1.52). Catalysed by phosphoserine aminotransferase: GAPWK_1372.
Step 3: O-Phospho-L-serine => L-Serine. O-Phospho-L-serine + H2O <=> L-Serine + Orthophosphate (R00582, EC 3.1.3.3). Catalysed by phosphoserine phosphatase: GAPWK_2508.

## Phenylalanine biosynthesis, chorismate => phenylpyruvate => phenylalanine (module M00024, complete in this genome)
Step 1: Chorismate <=> Prephenate (R01715, EC 5.4.99.5). Catalysed by chorismate mutase / prephenate dehydratase: GAPWK_2068; chorismate mutase / prephenate dehydrogenase: GAPWK_0102.
Step 2: Prephenate => Phenylpyruvate. Prephenate <=> Phenylpyruvate + H2O + CO2 (R01373, EC 4.2.1.51, 4.2.1.91). Catalysed by cyclohexadienyl dehydratase: GAPWK_1525; chorismate mutase / prephenate dehydratase: GAPWK_2068.
Step 3: Phenylpyruvate => L-Phenylalanine. L-Phenylalanine + 2-Oxoglutarate <=> Phenylpyruvate + L-Glutamate (R00694, EC 2.6.1.1, 2.6.1.57, 2.6.1.9). Catalysed by aspartate aminotransferase: GAPWK_2493; histidinol-phosphate aminotransferase: GAPWK_1577, GAPWK_1811; aromatic-amino-acid transaminase: GAPWK_2468.

## Tyrosine biosynthesis, chorismate => HPP => tyrosine (module M00025, complete in this genome)
Step 1: Chorismate => Prephenate. Reaction R01715 (GAPWK_2068, GAPWK_0102), as in step 1 of module M00024.
Step 2: Prephenate => 3-(4-Hydroxyphenyl)pyruvate. Prephenate + NAD+ <=> 3-(4-Hydroxyphenyl)pyruvate + CO2 + NADH + H+ (R01728, EC 1.3.1.12). Catalysed by chorismate mutase / prephenate dehydrogenase: GAPWK_0102.
Step 3: 3-(4-Hydroxyphenyl)pyruvate => L-Tyrosine. L-Tyrosine + 2-Oxoglutarate <=> 3-(4-Hydroxyphenyl)pyruvate + L-Glutamate (R00734, EC 2.6.1.1, 2.6.1.57, 2.6.1.9). Catalysed by aspartate aminotransferase: GAPWK_2493; histidinol-phosphate aminotransferase: GAPWK_1577, GAPWK_1811; aromatic-amino-acid transaminase: GAPWK_2468.

## Citrate cycle, first carbon oxidation, oxaloacetate => 2-oxoglutarate (module M00010, complete in this genome)
Step 1: Oxaloacetate + Acetyl-CoA => Citrate. Citrate + CoA <=> Acetyl-CoA + H2O + Oxaloacetate (R00351, EC 2.3.3.5). Catalysed by 2-methylcitrate synthase: GAPWK_2408.
Step 2: Citrate => Isocitrate. Citrate <=> cis-Aconitate + H2O (R01325, EC 4.2.1.3). Catalysed by aconitate hydratase A / 2-methylisocitrate dehydratase: GAPWK_2410. Then: Isocitrate <=> cis-Aconitate + H2O (R01900, EC 4.2.1.3). Catalysed by aconitate hydratase A / 2-methylisocitrate dehydratase: GAPWK_2410. Alternatively: Citrate <=> Isocitrate (R01324, EC 4.2.1.3). Catalysed by aconitate hydratase A / 2-methylisocitrate dehydratase: GAPWK_2410.
Step 3: Isocitrate => 2-Oxoglutarate. Isocitrate + NADP+ <=> Oxalosuccinate + NADPH + H+ (R01899, EC 1.1.1.42). Catalysed by isocitrate dehydrogenase: GAPWK_2409. Then: Oxalosuccinate <=> 2-Oxoglutarate + CO2 (R00268, EC 1.1.1.42). Catalysed by isocitrate dehydrogenase: GAPWK_2409. Alternatively: Isocitrate + NADP+ <=> 2-Oxoglutarate + CO2 + NADPH + H+ (R00267, EC 1.1.1.42). Catalysed by isocitrate dehydrogenase: GAPWK_2409.

## Proline biosynthesis, glutamate => proline (module M00015, complete in this genome)
Step 1: L-Glutamate => L-Glutamyl 5-phosphate. ATP + L-Glutamate <=> ADP + L-Glutamyl 5-phosphate (R00239, EC 2.7.2.11). Catalysed by glutamate 5-kinase: GAPWK_1364.
Step 2: L-Glutamyl 5-phosphate => L-Glutamate 5-semialdehyde. L-Glutamate 5-semialdehyde + Orthophosphate + NADP+ <=> L-Glutamyl 5-phosphate + NADPH + H+ (R03313, EC 1.2.1.41). Catalysed by glutamate-5-semialdehyde dehydrogenase: GAPWK_1362.
Step 3: L-Glutamate 5-semialdehyde => (S)-1-Pyrroline-5-carboxylate. L-Glutamate 5-semialdehyde <=> (S)-1-Pyrroline-5-carboxylate + H2O (R03314). Non-enzymatic.
Step 4: (S)-1-Pyrroline-5-carboxylate => L-Proline. L-Proline + NADP+ <=> (S)-1-Pyrroline-5-carboxylate + NADPH + H+ (R01251, EC 1.5.1.2). Catalysed by pyrroline-5-carboxylate reductase: GAPWK_0937.

## Arginine biosynthesis, ornithine => arginine (module M00844, complete in this genome)
Step 1: Carbamoyl phosphate + L-Ornithine => L-Citrulline. Carbamoyl phosphate + L-Ornithine <=> Orthophosphate + L-Citrulline (R01398, EC 2.1.3.3). Catalysed by ornithine carbamoyltransferase: GAPWK_2768.
Step 2: L-Citrulline + L-Aspartate => N-(L-Arginino)succinate. ATP + L-Citrulline + L-Aspartate <=> AMP + Diphosphate + N-(L-Arginino)succinate (R01954, EC 6.3.4.5). Catalysed by argininosuccinate synthase: GAPWK_1370.
Step 3: N-(L-Arginino)succinate => L-Arginine + Fumarate. N-(L-Arginino)succinate <=> Fumarate + L-Arginine (R01086, EC 4.3.2.1). Catalysed by argininosuccinate lyase: GAPWK_1371.

## Cysteine biosynthesis, serine => cysteine (module M00021, complete in this genome)
Step 1: L-Serine => O-Acetyl-L-serine. L-Serine + Acetyl-CoA <=> O-Acetyl-L-serine + CoA (R00586, EC 2.3.1.30). Catalysed by serine O-acetyltransferase: GAPWK_2783.
Step 2: O-Acetyl-L-serine + Hydrogen sulfide => L-Cysteine. O-Acetyl-L-serine + Hydrogen sulfide <=> L-Cysteine + Acetate (R00897, EC 2.5.1.47). Catalysed by cysteine synthase: GAPWK_1620.

## Formaldehyde assimilation, ribulose monophosphate pathway (module M00345, partly present)
Step 1: D-Ribulose 5-phosphate + Formaldehyde <=> D-arabino-Hex-3-ulose 6-phosphate. Reaction R05338. No gene is listed for this step.
Step 2: D-arabino-Hex-3-ulose 6-phosphate <=> D-Fructose 6-phosphate (R05339, EC 5.3.1.27). Catalysed by 6-phospho-3-hexuloisomerase: GAPWK_2238.
Step 3: D-Fructose 6-phosphate <=> D-Fructose 1,6-bisphosphate. ATP + D-Fructose 6-phosphate <=> ADP + D-Fructose 1,6-bisphosphate (R00756, EC 2.7.1.11). Catalysed by 6-phosphofructokinase 1: GAPWK_0274.
Step 4: D-Fructose 1,6-bisphosphate <=> D-Glyceraldehyde 3-phosphate. D-Fructose 1,6-bisphosphate <=> Glycerone phosphate + D-Glyceraldehyde 3-phosphate (R01068, EC 4.1.2.13). Catalysed by fructose-bisphosphate aldolase, class II: GAPWK_1998, GAPWK_2450.

## Isoleucine biosynthesis, pyruvate => 2-oxobutanoate (module M00535, partly present)
Step 1: Pyruvate => (R)-2-Methylmalate. Reaction R07399. No gene is listed for this step.
Step 2: (R)-2-Methylmalate => 2-Methylmaleate. (R)-2-Methylmalate <=> 2-Methylmaleate + H2O (R03896, EC 4.2.1.35). Catalysed by 3-isopropylmalate/(R)-2-methylmalate dehydratase large subunit: GAPWK_0553; 3-isopropylmalate/(R)-2-methylmalate dehydratase small subunit: GAPWK_0552.
Step 3: 2-Methylmaleate => D-erythro-3-Methylmalate. 2-Methylmaleate + H2O <=> D-erythro-3-Methylmalate (R03898, EC 4.2.1.35). Catalysed by 3-isopropylmalate/(R)-2-methylmalate dehydratase large subunit: GAPWK_0553; 3-isopropylmalate/(R)-2-methylmalate dehydratase small subunit: GAPWK_0552.
Step 4: D-erythro-3-Methylmalate => 2-Oxobutanoate. 2-Oxobutanoate + CO2 + NADH + H+ <=> D-erythro-3-Methylmalate + NAD+ (R00994, EC 1.1.1.85). Catalysed by 3-isopropylmalate dehydrogenase: GAPWK_0554.

## Cysteine biosynthesis, methionine => cysteine (module M00609, partly present)
Step 1: L-Methionine => S-Adenosyl-L-methionine. Orthophosphate + Diphosphate + S-Adenosyl-L-methionine <=> ATP + L-Methionine + H2O (R00177, EC 2.5.1.6). Catalysed by S-adenosylmethionine synthetase: GAPWK_2426.
Step 2: S-Adenosyl-L-methionine => S-Adenosyl-L-homocysteine. Reaction R10404. No gene is listed for this step.
Step 3: S-Adenosyl-L-homocysteine => S-Ribosyl-L-homocysteine. S-Adenosyl-L-homocysteine + H2O <=> S-Ribosyl-L-homocysteine + Adenine (R00194, EC 3.2.2.9). Catalysed by adenosylhomocysteine nucleosidase: GAPWK_1476.
Step 4: S-Ribosyl-L-homocysteine => L-Homocysteine. S-Ribosyl-L-homocysteine <=> (S)-4,5-Dihydroxypentane-2,3-dione + L-Homocysteine (R01291, EC 4.4.1.21). Catalysed by S-ribosylhomocysteine lyase: GAPWK_1914.
Step 5: L-Homocysteine => L-Cystathionine. Reaction R10305. No gene is listed for this step.
Step 6: L-Cystathionine => L-Cysteine. Reaction R01001. No gene is listed for this step.

## Further reactions
N-Acetyl-L-citrulline => L-Citrulline. N-Acetyl-L-citrulline + H2O <=> Acetate + L-Citrulline (R09107, EC 3.5.1.16). Catalysed by acetylornithine deacetylase: GAPWK_1344.
L-Threonine => 2-Oxobutanoate. L-Threonine <=> 2-Oxobutanoate + Ammonia (R00996, EC 4.3.1.19). Catalysed by threonine dehydratase: GAPWK_1930.
O-Phospho-L-homoserine => L-Threonine. O-Phospho-L-homoserine + H2O <=> L-Threonine + Orthophosphate (R01466, EC 4.2.3.1). Catalysed by threonine synthase: GAPWK_0470.
Prephenate => L-Arogenate. Oxaloacetate + L-Arogenate <=> L-Aspartate + Prephenate (R01731, EC 2.6.1.57). Catalysed by aromatic-amino-acid transaminase: GAPWK_2468.
L-Arogenate => L-Phenylalanine. L-Arogenate <=> L-Phenylalanine + H2O + CO2 (R00691, EC 4.2.1.51, 4.2.1.91). Catalysed by cyclohexadienyl dehydratase: GAPWK_1525; chorismate mutase / prephenate dehydratase: GAPWK_2068.
D-Ribose 5-phosphate => 5-Phospho-alpha-D-ribose 1-diphosphate. ATP + D-Ribose 5-phosphate <=> AMP + 5-Phospho-alpha-D-ribose 1-diphosphate (R01049, EC 2.7.6.1). Catalysed by ribose-phosphate pyrophosphokinase: GAPWK_2212.
3-Methyl-2-oxobutanoic acid => alpha-Isopropylmalate. alpha-Isopropylmalate + CoA <=> Acetyl-CoA + 3-Methyl-2-oxobutanoic acid + H2O (R01213, EC 2.3.3.13). Catalysed by 2-isopropylmalate synthase: GAPWK_0555.
alpha-Isopropylmalate => (2R,3S)-3-Isopropylmalate. (2R,3S)-3-Isopropylmalate <=> alpha-Isopropylmalate (R10170, EC 4.2.1.33). Catalysed by 3-isopropylmalate/(R)-2-methylmalate dehydratase large subunit: GAPWK_0553; 3-isopropylmalate/(R)-2-methylmalate dehydratase small subunit: GAPWK_0552.
(2R,3S)-3-Isopropylmalate => 4-Methyl-2-oxopentanoate. (2R,3S)-3-Isopropylmalate + NAD+ <=> 4-Methyl-2-oxopentanoate + CO2 + NADH + H+ (R10052, EC 1.1.1.85). Catalysed by 3-isopropylmalate dehydrogenase: GAPWK_0554.
L-Aspartate <=> Oxaloacetate. L-Aspartate + 2-Oxoglutarate <=> Oxaloacetate + L-Glutamate (R00355, EC 2.6.1.1). Catalysed by aspartate aminotransferase: GAPWK_2493.
L-Aspartate => L-Alanine. L-Aspartate <=> L-Alanine + CO2 (R00397, EC 4.1.1.12). Catalysed by aspartate 4-decarboxylase: GAPWK_0604.
L-Aspartate => L-Asparagine. ATP + L-Aspartate + Ammonia <=> AMP + Diphosphate + L-Asparagine (R00483, EC 6.3.1.1). Catalysed by aspartate--ammonia ligase: GAPWK_1773.
L-Aspartate => L-Asparagine. ATP + L-Aspartate + L-Glutamine + H2O <=> AMP + Diphosphate + L-Asparagine + L-Glutamate (R00578, EC 6.3.5.4). Catalysed by asparagine synthase (glutamine-hydrolysing): GAPWK_0060.
L-Glutamate => L-Glutamine. ATP + L-Glutamate + Ammonia <=> ADP + Orthophosphate + L-Glutamine (R00253, EC 6.3.1.2). Catalysed by glutamine synthetase: GAPWK_0429.
L-Glutamine => L-Glutamate. 2 L-Glutamate + NADP+ <=> L-Glutamine + 2-Oxoglutarate + NADPH + H+ (R00114, EC 1.4.1.13). Catalysed by glutamate synthase (NADPH) large chain: GAPWK_0403; glutamate synthase (NADPH) small chain: GAPWK_0402.
L-Threonine <=> Glycine. L-Threonine <=> Glycine + Acetaldehyde (R00751, EC 4.1.2.48). Catalysed by threonine aldolase: GAPWK_0041.
Glycine <=> L-Serine. 5,10-Methylenetetrahydrofolate + Glycine + H2O <=> Tetrahydrofolate + L-Serine (R00945, EC 2.1.2.1). Catalysed by glycine hydroxymethyltransferase: GAPWK_2111.
L-Serine => Pyruvate. L-Serine <=> Pyruvate + Ammonia (R00220, EC 4.3.1.17, 4.3.1.19). Catalysed by L-serine dehydratase: GAPWK_0340; threonine dehydratase: GAPWK_1930.
2-Oxoglutarate <=> L-Glutamate. L-Alanine + 2-Oxoglutarate <=> Pyruvate + L-Glutamate (R00258, EC 2.6.1.2). Catalysed by alanine-synthesizing transaminase: GAPWK_0372.
(S)-1-Pyrroline-5-carboxylate => L-Proline. L-Proline + NAD+ <=> (S)-1-Pyrroline-5-carboxylate + NADH + H+ (R01248, EC 1.5.1.2). Catalysed by pyrroline-5-carboxylate reductase: GAPWK_0937.
O-Phospho-L-serine => L-Cysteine. O-Phospho-L-serine + Hydrogen sulfide <=> L-Cysteine + Orthophosphate (R07274, EC 2.5.1.47). Catalysed by cysteine synthase: GAPWK_1620.
L-Histidinol => L-Histidine. L-Histidinol + 2 NAD+ + H2O <=> L-Histidine + 2 NADH + 2 H+ (R01158, EC 1.1.1.23). Catalysed by histidinol dehydrogenase: GAPWK_1576.
L-Leucine <=> 4-Methyl-2-oxopentanoate. L-Leucine + 2-Oxoglutarate <=> 4-Methyl-2-oxopentanoate + L-Glutamate (R01090, EC 2.6.1.42). Catalysed by branched-chain amino acid aminotransferase: GAPWK_1928.

## Modules complete in this genome
Valine/isoleucine biosynthesis, pyruvate => valine / 2-oxobutanoate => isoleucine (M00019)
Serine biosynthesis, glycerate-3P => serine (M00020)
Cysteine biosynthesis, serine => cysteine (M00021)
Shikimate pathway, phosphoenolpyruvate + erythrose-4P => chorismate (M00022)
Tryptophan biosynthesis, chorismate => tryptophan (M00023)
Phenylalanine biosynthesis, chorismate => phenylpyruvate => phenylalanine (M00024)
Tyrosine biosynthesis, chorismate => HPP => tyrosine (M00025)
Histidine biosynthesis, PRPP => histidine (M00026)
Ornithine biosynthesis, glutamate => ornithine (M00028)
Citrate cycle, first carbon oxidation, oxaloacetate => 2-oxoglutarate (M00010)
Glycolysis, core module involving three-carbon compounds (M00002)
PRPP biosynthesis, ribose-5P => PRPP (M00005)
Pentose phosphate pathway, non-oxidative phase, fructose-6P => ribose-5P (M00007)
Proline biosynthesis, glutamate => proline (M00015)
Lysine biosynthesis, succinyl-DAP pathway, aspartate => lysine (M00016)
Methionine biosynthesis, aspartate => homoserine => methionine (M00017)
Threonine biosynthesis, aspartate => homoserine => threonine (M00018)
Isoleucine biosynthesis, threonine => 2-oxobutanoate => isoleucine (M00570)
Leucine biosynthesis, 2-oxoisovalerate => 2-oxoisocaproate (M00432)
Arginine biosynthesis, ornithine => arginine (M00844)
